Phenylalanine, tyrosine and tryptophan biosynthesis in Alloiococcus otitis ATCC 51267
Subsystem of 883081.3 (emmamglass/ProbioticsAndWomensHealth), a genome-scale metabolic model of Alloiococcus otitis ATCC 51267. It holds 14 reactions and 16 genes.
The model file names no subsystems; reactions are grouped by the subsystem or pathway that their identifiers have in BiGG, VMH, KEGG or MetaCyc, so a group may be only a fragment of its pathway.
Identifiers like abae:CL176_11230 are KEGG genes, often of other species, which seem to stand in for this genome's matching genes.

1. L-Arogenate hydro-lyase (decarboxylating), EC 4.2.1.51, 4.2.1.91
   Pretyrosine + H+ -> L-Phenylalanine + H2O + CO2  (cytosol)
   Genes: abae:CL176_11230 or mgo:AFA91_22535 or mpri:MP3633_1170 or ipo:Ilyop_1568

2. Dahpsyn-Rxn.N, EC 2.5.1.54, 4.1.2.15
   D-Erythrose4-phosphate + H2O + Phosphoenolpyruvate -> DAHP + Phosphate  (cytosol)
   Genes: crs:FQB35_00800

3. 3-Dehydroquinate-Synthase-Rxn.D, EC 4.2.3.4
   DAHP -> Phosphate + 5-Dehydroquinate  (cytosol)
   Genes: phar:NCTC13077_00918

4. 3-DEHYDROQUINATE-DEHYDRATASE-RXN, EC 4.2.1.10
   5-Dehydroquinate <-> 3-Dehydroshikimate + H2O  (cytosol)
   Genes: phar:NCTC13077_00914

5. Shikimate 5-Dehydrogenase, EC 1.1.1.25, 1.1.1.282
   Shikimate + NADP <-> NADPH + H+ + 3-Dehydroshikimate  (cytosol)
   Genes: phar:NCTC13077_00915

6. L-arogenate:2-oxoglutarate aminotransferase, EC 2.6.1.57, 2.6.1.78
   Oxaloacetate + Pretyrosine <-> L-Aspartate + Prephenate  (cytosol)
   Genes: mdv:C5Q96_00430

7. Prephenate Dehydratase, EC 4.2.1.51, 4.2.1.91
   Prephenate + H+ -> Phenylpyruvate + H2O + CO2  (cytosol)
   Genes: abae:CL176_11230 or mgo:AFA91_22535 or mpri:MP3633_1170 or ipo:Ilyop_1568

8. Prephenate Dehydrogenase, EC 1.3.1.12
   NAD + Prephenate -> NADH + CO2 + p-hydroxyphenylpyruvate  (cytosol)
   Genes: auh:AWM75_07745

9. 3-Phosphoshikimate 1-Carboxyvinyltransferase, EC 2.5.1.19
   3-phosphoshikimate + Phosphoenolpyruvate -> Phosphate + 5-O--1-Carboxyvinyl-3-phosphoshikimate  (cytosol)
   Genes: phar:NCTC13077_00917 or emg:BBD33_02220

10. Chorismate Synthase, EC 4.2.3.5
   5-O--1-Carboxyvinyl-3-phosphoshikimate -> Chorismate + Phosphate  (cytosol)
   Genes: phar:NCTC13077_00916

11. Chorismate Mutase, EC 5.4.99.5
   Chorismate -> Prephenate  (cytosol)
   Genes: auh:AWM75_08005

12. ANS, EC 4.1.3.27
   L-Glutamine + Chorismate -> Pyruvate + L-Glutamate + H+ + Anthranilate  (cytosol)
   Genes: sen:SACE_5354

13. ANPRT, EC 2.4.2.18
   Anthranilate + PRPP -> N-5-phosphoribosyl-anthranilate + PPi + H+  (cytosol)
   Genes: daa:AKL17_1428

14. Chorismate Pyruvate-Lyase (Amino-Accepting; Anthranilate-Forming), EC 4.1.3.27
   NH3 + Chorismate -> H2O + Pyruvate + H+ + Anthranilate  (cytosol)
   Genes: sen:SACE_5354